One subsystem of SRR9222043.asm1 (Gibbons-Lab/2021_microbiome_course_data), a genome-scale metabolic model of an organism or community that the file does not name: 6 reactions and 3 genes.
The model file names no subsystems; reactions are grouped by the subsystem or pathway that their identifiers have in BiGG, VMH, KEGG or MetaCyc, so a group may be only a fragment of its pathway.

1. Glycerate kinase
   ATP + (R)-Glycerate => 3-Phospho-D-glycerate + ADP + H+  (cytosol)
   Genes: k141_128_51

2. Glycerophosphodiester phosphodiesterase (Glycerophosphocholine)
   Sn-Glycero-3-phosphocholine + H2O => Choline + Glycerol 3-phosphate + H+  (extracellular space)
   Genes: k141_25_31

3. Glycerophosphodiester phosphodiesterase (Glycerophosphoethanolamine)
   Glycerophosphoglycerol + H2O => Glycerol 3-phosphate + Glycerol + H+  (extracellular space)
   Genes: k141_25_31

4. Glycerophosphodiester phosphodiesterase (Glycerophosphoserine)
   Glycerophosphoserine + H2O => Glycerol 3-phosphate + H+ + L-Serine  (extracellular space)
   Genes: k141_25_31

5. Glycerophosphodiester phosphodiesterase (Glycerophosphoglycerol)
   Glycerophosphoglycerol [extracellular space] + H2O [cytosol] => Glycerol 3-phosphate [cytosol] + Glycerol [cytosol] + H+ [cytosol]
   Genes: k141_25_31

6. NAD diphosphatase, peroxisomal
   H2O + Nicotinamide adenine dinucleotide <=> AMP + NMN + 2 H+  (cytosol)
   Genes: k141_128_8

Genes: k141_128_51, k141_25_31, k141_128_8

Subsystem: Lipid Metabolism